Pyrimidine metabolism in an organism or community that the file does not name
Subsystem of 1496.3071.PATRIC.KEGGprot.bhi (csbl/cdifficile_diet_interactions), a genome-scale metabolic model of an organism or community that the file does not name. It holds 58 reactions and 54 genes.
The model file names no subsystems; reactions are grouped by the subsystem or pathway that their identifiers have in BiGG, VMH, KEGG or MetaCyc, so a group may be only a fragment of its pathway.
The model names genes by KEGG entries, such as loki:Lokiarch_40350. These are probably homologs, not this organism's own genes.

1. 5-Methylcytosine aminohydrolase, EC 3.5.4.1
   5-Methylcytosine + H2O + H+ <=> Thymine + NH3  (cytosol)
   Genes: loki:Lokiarch_40350

2. Thymidine:Phosphate Deoxy-Alpha-D-Ribosyltransferase, EC 2.4.2.2, 2.4.2.4
   Phosphate + Thymidine <=> deoxyribose-1-phosphate + Thymine  (cytosol)
   Genes: cdf:CD630_16600 or pdc:CDIF630_01374

3. deoxyuridine:orthophosphate 2-deoxy-D-ribosyltransferase, EC 2.4.2.1, 2.4.2.23, 2.4.2.3
   Phosphate + Deoxyuridine <=> Uracil + deoxyribose-1-phosphate  (cytosol)
   Genes: cdc:CD196_1084 or ols:Olsu_1422 or pdc:CDIF630_01374

4. UMP diphosphorylase, EC 2.4.2.9
   PRPP + Uracil => PPi + H+ + UMP  (cytosol)
   Genes: cdf:CD630_25950 or cdf:CD630_34790

5. ITP:uridine 5'-phosphotransferase, EC 2.7.1.48
   ITP + Uridine <=> IDP + H+ + UMP  (cytosol)
   Genes: cdf:CD630_05570 or ial:IALB_0134

6. ITP:cytidine 5'-phosphotransferase, EC 2.7.1.48
   ITP + Cytidine <=> CMP + H+ + IDP  (cytosol)
   Genes: cdf:CD630_05570 or ial:IALB_0134

7. dUTP:uridine 5'-phosphotransferase, EC 2.7.1.48
   dUTP + Uridine <=> dUDP + H+ + UMP  (cytosol)
   Genes: cdf:CD630_05570 or ial:IALB_0134

8. dGTP:uridine 5'-phosphotransferase, EC 2.7.1.48
   dGTP + Uridine <=> dGDP + H+ + UMP  (cytosol)
   Genes: cdf:CD630_05570 or ial:IALB_0134

9. GTP:uridine 5'-phosphotransferase, EC 2.7.1.48
   GTP + Uridine <=> GDP + H+ + UMP  (cytosol)
   Genes: cdf:CD630_05570 or ial:IALB_0134

10. UTP:uridine 5'-phosphotransferase, EC 2.7.1.48
   UTP + Uridine <=> UDP + H+ + UMP  (cytosol)
   Genes: cdf:CD630_05570 or ial:IALB_0134

11. dCTP:uridine 5'-phosphotransferase, EC 2.7.1.48
   Uridine + dCTP <=> H+ + UMP + dCDP  (cytosol)
   Genes: cdf:CD630_05570 or ial:IALB_0134

12. dTTP:uridine 5'-phosphotransferase, EC 2.7.1.48
   Uridine + TTP <=> H+ + UMP + dTDP  (cytosol)
   Genes: cdf:CD630_05570 or ial:IALB_0134

13. ATP:uridine 5'-phosphotransferase, EC 2.7.1.48
   ATP + Uridine <=> ADP + H+ + UMP  (cytosol)
   Genes: cdf:CD630_05570 or ial:IALB_0134

14. dATP:uridine 5'-phosphotransferase, EC 2.7.1.48
   dATP + Uridine <=> H+ + UMP + dADP  (cytosol)
   Genes: cdf:CD630_05570 or ial:IALB_0134

15. Ump Kinase, EC 2.7.4.14, 2.7.4.22, 2.7.4.4
   ATP + H+ + UMP <=> ADP + UDP  (cytosol)
   Genes: cdc:CD196_1736 or anr:Ana3638_08375 or cdf:CD630_21380

16. Rxnqt-4150, EC 3.1.3.5
   H2O + UMP => Phosphate + Uridine  (cytosol)
   Genes: cck:Ccar_23420 or caqu:CAQU_08040 or cdf:CD630_25370 or tco:Theco_1499

17. Cytidine Deaminase, EC 3.5.4.5
   H2O + H+ + Cytidine <=> NH3 + Uridine  (cytosol)
   Genes: cdf:CD630_24380

18. Uridine:Phosphate Alpha-D-Ribosyltransferase, EC 2.4.2.2, 2.4.2.3
   Phosphate + Uridine <=> Uracil + Ribose 1-phosphate  (cytosol)
   Genes: cdf:CD630_16600 or pdc:CDIF630_01374

19. Cytidine:orthophosphate alpha-D-ribosyltransferase, EC 2.4.2.2
   Cytosine + Ribose 1-phosphate => Phosphate + Cytidine  (cytosol)
   Genes: cdf:CD630_16600 or pdc:CDIF630_01374

20. dCTP:cytidine 5'-phosphotransferase, EC 2.7.1.48
   dCTP + Cytidine <=> CMP + dCDP + H+  (cytosol)
   Genes: cdf:CD630_05570 or ial:IALB_0134

21. Cytidylate Kinase, EC 2.7.4.14, 2.7.4.25
   dCMP + ATP + H+ <=> ADP + dCDP  (cytosol)
   Genes: cdc:CD196_1736 or anr:Ana3638_08375

22. dTTP:cytidine 5'-phosphotransferase, EC 2.7.1.48
   TTP + Cytidine <=> dTDP + CMP + H+  (cytosol)
   Genes: cdf:CD630_05570 or ial:IALB_0134

23. Thymidylate Kinase, EC 2.7.4.12, 2.7.4.13, 2.7.4.9
   ATP + H+ + dTMP <=> ADP + dTDP  (cytosol)
   Genes: cdf:CD630_35500

24. UTP:cytidine 5'-phosphotransferase, EC 2.7.1.48
   UTP + Cytidine <=> UDP + CMP + H+  (cytosol)
   Genes: cdf:CD630_05570 or ial:IALB_0134

25. dUTP:cytidine 5'-phosphotransferase, EC 2.7.1.48
   dUTP + Cytidine <=> CMP + H+ + dUDP  (cytosol)
   Genes: cdf:CD630_05570 or ial:IALB_0134

26. dGTP:cytidine 5'-phosphotransferase, EC 2.7.1.48
   dGTP + Cytidine <=> CMP + H+ + dGDP  (cytosol)
   Genes: cdf:CD630_05570 or ial:IALB_0134

27. ATP:cytidine 5'-phosphotransferase, EC 2.7.1.-, 2.7.1.213, 2.7.1.48
   ATP + Cytidine <=> ADP + CMP + H+  (cytosol)
   Genes: cdf:CD630_05570 or ial:IALB_0134

28. GTP:cytidine 5'-phosphotransferase, EC 2.7.1.-, 2.7.1.48
   GTP + Cytidine <=> GDP + CMP + H+  (cytosol)
   Genes: cdf:CD630_05570 or ial:IALB_0134

29. dATP:cytidine 5'-phosphotransferase, EC 2.7.1.48
   dATP + Cytidine <=> dADP + CMP + H+  (cytosol)
   Genes: cdf:CD630_05570 or ial:IALB_0134

30. Cytosine aminohydrolase, EC 3.5.4.1
   Cytosine + H2O + H+ => Uracil + NH3  (cytosol)
   Genes: loki:Lokiarch_40350

31. Cytidylate Kinase, EC 2.7.4.14, 2.7.4.25
   ATP + CMP + H+ <=> ADP + CDP  (cytosol)
   Genes: cdc:CD196_1736 or anr:Ana3638_08375

32. CARBPSYN-RXN, EC 6.3.5.5
   H2CO3 + H2O + 2 ATP + L-Glutamine => Carbamoylphosphate + 2 ADP + Phosphate + L-Glutamate + 2 H+  (cytosol)
   Genes: haxi:HAALTHF_04080n or cdf:CD630_35890 or cdf:CD630_35880 or cdf:CD630_35900 or cdf:CD630_35910

33. 5'-Nucleotidase (Dcmp), EC 3.1.3.-, 3.1.3.5
   H2O + dCMP => Phosphate + Deoxycytidine  (cytosol)
   Genes: cck:Ccar_23420 or caqu:CAQU_08040 or cdf:CD630_25370 or tco:Theco_1499

34. Deoxycytidine aminohydrolase, EC 3.5.4.14, 3.5.4.5
   Deoxycytidine + H2O + H+ <=> Deoxyuridine + NH3  (cytosol)
   Genes: cdf:CD630_24380

35. 2',3'-Cyclic UMP 3'-nucleotidohydrolase, EC 3.1.4.16
   2',3'-Cyclic UMP + H2O <=> 3'-UMP + H+  (cytosol)
   Genes: cck:Ccar_23420 or psor:RSJ16_04590 or psor:RSJ16_04585

36. 3'-nucleotidase (3'-UMP), EC 3.1.3.6
   H2O + 3'-UMP => Phosphate + Uridine  (cytosol)
   Genes: cck:Ccar_23420 or psor:RSJ16_04590 or psor:RSJ16_04585

37. Cytidine-5'-Monophosphate Phosphohydrolase, EC 3.1.3.5, 3.1.3.91
   H2O + CMP => Phosphate + Cytidine  (cytosol)
   Genes: cck:Ccar_23420 or caqu:CAQU_08040 or cdf:CD630_25370 or tco:Theco_1499

38. 2',3'-Cyclic CMP 3'-nucleotidohydrolase, EC 3.1.4.16
   2',3'-Cyclic CMP + H2O <=> 3'-CMP + H+  (cytosol)
   Genes: cck:Ccar_23420 or psor:RSJ16_04590 or psor:RSJ16_04585

39. 3'-nucleotidase (3'-cMP), EC 3.1.3.6
   H2O + 3'-CMP => Phosphate + Cytidine  (cytosol)
   Genes: cck:Ccar_23420 or psor:RSJ16_04590 or psor:RSJ16_04585

40. OPRT, EC 2.4.2.10
   Orotidylic acid + PPi + H+ <=> PRPP + Orotate  (cytosol)
   Genes: cdf:CD630_01870

41. (S)-Dihydroorotate:Nad+ Oxidoreductase, EC 1.3.1.14, 1.3.3.2
   S-Dihydroorotate + NAD <=> Orotate + NADH + H+  (cytosol)
   Genes: abi:Aboo_0832 or cdf:CD630_01860 or tsu:Tresu_2513 or roc:HF520_15120

42. Dutp Pyrophosphatase, EC 3.6.1.19, 3.6.1.23
   H2O + dUTP => PPi + 2 H+ + dUMP  (cytosol)
   Genes: cst:CLOST_0588 or ntr:B0W44_04475 or fat:DVK85_12320 or cdf:CD630_24030

43. 5,10-Methylenetetrahydrofolate,Nadph:Dump C-Methyltransferase, EC 2.1.1.148
   dUMP + FADH2 + 5-10-Methylenetetrahydrofolate <=> dTMP + FAD + Tetrahydrofolate  (cytosol)
   Genes: cdf:CD630_00540

44. 5'-nucleotidase (dTMP), EC 3.1.3.35, 3.1.3.5
   H2O + dTMP => Thymidine + Phosphate  (cytosol)
   Genes: cck:Ccar_23420 or caqu:CAQU_08040 or cdf:CD630_25370 or tco:Theco_1499

45. 5'-Nucleotidase (Dump), EC 3.1.3.5
   H2O + dUMP => Phosphate + Deoxyuridine  (cytosol)
   Genes: cck:Ccar_23420 or caqu:CAQU_08040 or cdf:CD630_25370 or tco:Theco_1499

46. Dcmp Aminohydrolase, EC 3.5.4.12
   H2O + H+ + dCMP <=> NH3 + dUMP  (cytosol)
   Genes: cdf:CD630_18990 or cdf:CD630_34770

47. 3-Hydroxypropionate:Nadp+ Oxidoreductase, EC 1.1.1.-, 1.1.1.298
   Hydracrylic acid + NADP <=> 3-Oxopropanoate + NADPH + H+  (cytosol)
   Genes: ccun:CCUN_0826

48. Thioredoxin Reductase (Nadph), EC 1.6.4.5, 1.8.1.9
   NADPH + H+ + trdox <=> NADP + trdrd  (cytosol)
   Genes: chy:CHY_0560 or cdf:CD630_21170 or cdf:CD630_23560 or pdc:CDIF630_01876 or mcht:MCHIJ_41150 or mkr:MKOR_10210

49. ODCase, EC 4.1.1.23
   H+ + Orotidylic acid => CO2 + UMP  (cytosol)
   Genes: cdf:CD630_35920

50. Dihydropyrimidinase, EC 3.5.2.2
   Hydrouracil + H2O <=> H+ + 3-Ureidopropanoate  (cytosol)
   Genes: cdf:CD630_20830 or cdf:CD630_31780

51. Beta-ureidopropionase, EC 3.5.1.6
   3-Ureidopropanoate + H2O + 2 H+ => beta-Alanine + CO2 + NH3  (cytosol)
   Genes: rge:RGE_10000

52. 5,6-Dihydrothymine amidohydrolase, EC 3.5.2.2
   Dihydrothymine + H2O <=> 3-Ureidoisobutyrate + H+  (cytosol)
   Genes: cdf:CD630_20830 or cdf:CD630_31780

53. 3-Ureidoisobutyrate amidohydrolase, EC 3.5.1.6
   3-Ureidoisobutyrate + H2O + 2 H+ => L-3-Amino-isobutyrate + CO2 + NH3  (cytosol)
   Genes: rge:RGE_10000

54. Dihydroorotase, EC 3.5.2.3
   N-Carbamoyl-L-aspartate + H+ <=> H2O + S-Dihydroorotate  (cytosol)
   Genes: ful:C4N20_09200 or cdc:CD196_1398 or cdf:CD630_36430

55. Dihydroorotate Dehydrogenase (Ambiguous), EC 1.3.3.1, 1.3.98.1
   O2 + S-Dihydroorotate => H2O2 + Orotate  (cytosol)
   Genes: cdf:CD630_20770

56. P1,P4-Bis(5'-Uridyl)-Tetraphosphate Uridylohydrolase, EC 3.6.1.17
   UppppU + H2O => UTP + H+ + UMP  (cytosol)
   Genes: tth:TT_C1859

57. CTP synthase, EC 6.3.4.2
   H2O + ATP + L-Glutamine + UTP => ADP + Phosphate + L-Glutamate + CTP + 2 H+  (cytosol)
   Genes: hhm:BN341_18130

58. Utp:Ammonia Ligase (Adp-Forming), EC 6.3.4.2
   ATP + NH3 + UTP => ADP + Phosphate + CTP + 2 H+  (cytosol)
   Genes: hhm:BN341_18130